A KEGG organism pathway
Organism: Zymomonas mobilis subsp. mobilis NRRL B-12526 (Prokaryotes > Bacteria > Alphaproteobacteria > Zymomonas)
Genes are placed on KEGG's reference pathway by orthology. The organism may not use every step.

## Reaction sequence 1
(1) Phosphoenolpyruvate + D-Erythrose 4-phosphate => 2-Dehydro-3-deoxy-D-arabino-heptonate 7-phosphate. Phosphoenolpyruvate + D-Erythrose 4-phosphate + H2O <=> 2-Dehydro-3-deoxy-D-arabino-heptonate 7-phosphate + Orthophosphate (R01826, EC 2.5.1.54). Catalysed by 3-deoxy-7-phosphoheptulonate synthase: aroH (A254_01051).
(2) 2-Dehydro-3-deoxy-D-arabino-heptonate 7-phosphate => 3-Dehydroquinate. 2-Dehydro-3-deoxy-D-arabino-heptonate 7-phosphate <=> 3-Dehydroquinate + Orthophosphate (R03083, EC 4.2.3.4). Catalysed by 3-dehydroquinate synthase: aroB (A254_00681).
(3) 3-Dehydroquinate <=> 3-Dehydroshikimate. 3-Dehydroquinate <=> 3-Dehydroshikimate + H2O (R03084, EC 4.2.1.10). Catalysed by 3-dehydroquinate dehydratase II: aroQ (A254_00554).
(4) 3-Dehydroshikimate <=> Shikimate. Shikimate + NADP+ <=> 3-Dehydroshikimate + NADPH + H+ (R02413, EC 1.1.1.25). Catalysed by shikimate dehydrogenase: aroE (A254_01169).
(5) Shikimate => Shikimate 3-phosphate. ATP + Shikimate <=> ADP + Shikimate 3-phosphate (R02412, EC 2.7.1.71). Catalysed by shikimate kinase: aroK (A254_00680).
(6) Shikimate 3-phosphate <=> 5-O-(1-Carboxyvinyl)-3-phosphoshikimate. Phosphoenolpyruvate + Shikimate 3-phosphate <=> Orthophosphate + 5-O-(1-Carboxyvinyl)-3-phosphoshikimate (R03460, EC 2.5.1.19). Catalysed by 3-phosphoshikimate 1-carboxyvinyltransferase: aroA (A254_01378).
(7) 5-O-(1-Carboxyvinyl)-3-phosphoshikimate => Chorismate. 5-O-(1-Carboxyvinyl)-3-phosphoshikimate <=> Chorismate + Orthophosphate (R01714, EC 4.2.3.5). Catalysed by chorismate synthase: aroC (A254_01467).

## Reaction sequence 2
(1) Chorismate => Anthranilate. Chorismate + Ammonia <=> Anthranilate + Pyruvate + H2O (R00985, EC 4.1.3.27). Catalysed by anthranilate synthase component I: trpE (A254_00804); anthranilate synthase component II: trpG (A254_01035). Alternatively: Chorismate + L-Glutamine <=> Anthranilate + Pyruvate + L-Glutamate (R00986, EC 4.1.3.27). Catalysed by anthranilate synthase component I: trpE; anthranilate synthase component II: trpG.
(2) Anthranilate <=> N-(5-Phospho-D-ribosyl)anthranilate. N-(5-Phospho-D-ribosyl)anthranilate + Diphosphate <=> Anthranilate + 5-Phospho-alpha-D-ribose 1-diphosphate (R01073, EC 2.4.2.18). Catalysed by anthranilate phosphoribosyltransferase: trpD (A254_01036).
(3) N-(5-Phospho-D-ribosyl)anthranilate <=> 1-(2-Carboxyphenylamino)-1-deoxy-D-ribulose 5-phosphate (R03509, EC 5.3.1.24). Catalysed by phosphoribosylanthranilate isomerase: trpF (A254_00688).
(4) 1-(2-Carboxyphenylamino)-1-deoxy-D-ribulose 5-phosphate <=> Indoleglycerol phosphate. 1-(2-Carboxyphenylamino)-1-deoxy-D-ribulose 5-phosphate <=> Indoleglycerol phosphate + CO2 + H2O (R03508, EC 4.1.1.48). Catalysed by indole-3-glycerol phosphate synthase: trpC (A254_00725).
(5) Indoleglycerol phosphate <=> L-Tryptophan. L-Serine + Indoleglycerol phosphate <=> L-Tryptophan + D-Glyceraldehyde 3-phosphate + H2O (R02722, EC 4.2.1.20). Catalysed by tryptophan synthase alpha chain: trpA (A254_00690); tryptophan synthase beta chain: trpB (A254_00689).

## Reaction sequence 3
(1) Chorismate <=> Prephenate (R01715, EC 5.4.99.5). Catalysed by chorismate mutase: A254_00709.
(2) Prephenate => Phenylpyruvate. Prephenate <=> Phenylpyruvate + H2O + CO2 (R01373, EC 4.2.1.51). Catalysed by prephenate dehydratase: pheA (A254_01482).
(3) Phenylpyruvate <=> L-Phenylalanine. L-Phenylalanine + 2-Oxoglutarate <=> Phenylpyruvate + L-Glutamate (R00694, EC 2.6.1.1, 2.6.1.57, 2.6.1.9). Catalysed by aspartate aminotransferase: A254_00919; histidinol-phosphate aminotransferase: hisC (A254_01204), A254_00710, hisC2 (A254_00844); aromatic-amino-acid transaminase: tyrB (A254_00374).

## Reaction sequence 4
(1) Chorismate <=> Prephenate. Reaction R01715 (A254_00709), as in step 1 of reaction sequence 3.
(2) Prephenate => L-Arogenate. Oxaloacetate + L-Arogenate <=> L-Aspartate + Prephenate (R01731, EC 2.6.1.57). Catalysed by aromatic-amino-acid transaminase: tyrB.
(3) L-Arogenate => L-Tyrosine. L-Arogenate + NAD+ <=> L-Tyrosine + CO2 + NADH + H+ (R00732, EC 1.3.1.43). Catalysed by cyclohexadieny/prephenate dehydrogenase: tyrC (A254_00845).

## Reaction sequence 5
(1) Chorismate <=> Prephenate. Reaction R01715 (A254_00709), as in step 1 of reaction sequence 3.
(2) Prephenate <=> 3-(4-Hydroxyphenyl)pyruvate. Prephenate + NAD+ <=> 3-(4-Hydroxyphenyl)pyruvate + CO2 + NADH + H+ (R01728, EC 1.3.1.12). Catalysed by cyclohexadieny/prephenate dehydrogenase: tyrC.
(3) 3-(4-Hydroxyphenyl)pyruvate <=> L-Tyrosine. L-Tyrosine + 2-Oxoglutarate <=> 3-(4-Hydroxyphenyl)pyruvate + L-Glutamate (R00734, EC 2.6.1.1, 2.6.1.57, 2.6.1.9). Catalysed by aspartate aminotransferase: A254_00919; histidinol-phosphate aminotransferase: hisC, A254_00710, hisC2; aromatic-amino-acid transaminase: tyrB.

## Further reactions
- L-Arogenate => L-Phenylalanine. L-Arogenate <=> L-Phenylalanine + H2O + CO2 (R00691, EC 4.2.1.51). Catalysed by prephenate dehydratase: pheA.
- Indoleglycerol phosphate <=> Indole. Indoleglycerol phosphate <=> Indole + D-Glyceraldehyde 3-phosphate (R02340, EC 4.2.1.20). Catalysed by tryptophan synthase alpha chain: trpA; tryptophan synthase beta chain: trpB.
- Indole => L-Tryptophan. L-Serine + Indole <=> L-Tryptophan + H2O (R00674, EC 4.2.1.20). Catalysed by tryptophan synthase alpha chain: trpA; tryptophan synthase beta chain: trpB.

Name of this pathway: Phenylalanine, tyrosine and tryptophan biosynthesis - Zymomonas mobilis subsp. mobilis NRRL B-12526
KEGG pathway zmr00400
Class: Metabolism > Amino acid metabolism

## Modules complete in this genome
- Shikimate pathway, phosphoenolpyruvate + erythrose-4P => chorismate (M00022)
- Tryptophan biosynthesis, chorismate => tryptophan (M00023)
- Phenylalanine biosynthesis, chorismate => phenylpyruvate => phenylalanine (M00024)
- Tyrosine biosynthesis, chorismate => arogenate => tyrosine (M00040)
